Retinol metabolism in Lactobacillus taiwanensis
Subsystem of Lactobacillus taiwanensis strain 601y (Tjmoutinho/Lactobacillus), a genome-scale metabolic model of Lactobacillus taiwanensis. It holds 4 reactions and 4 genes.
The model file names no subsystems; reactions are grouped by the subsystem or pathway that their identifiers have in BiGG, VMH, KEGG or MetaCyc, so a group may be only a fragment of its pathway.

1. Palmitoyl-CoA:retinol O-acyltransferase (rxn01701_c), EC 2.3.1.76
   Palmitoyl-CoA + Retinol <=> CoA + Retinol palmitate  (cytosol)
   Genes: 508451_._7_._peg_._322

2. Acyl-CoA:retinol O-acyltransferase (rxn06160_c), EC 2.3.1.76
   Retinol + Acyl-CoA <=> CoA + H+ + Retinyl ester  (cytosol)
   Genes: 508451_._7_._peg_._322

3. Retinol:NAD+ oxidoreductase (rxn01530_c), EC 1.1.1.1, 1.1.1.105
   NAD + Retinol <=> NADH + H+ + Retinal  (cytosol)
   Genes: 508451_._7_._peg_._1268 or 508451_._7_._peg_._1574 or 508451_._7_._peg_._909

4. Palmitoyl-CoA:retinol O-acyltransferase (rxn11892_c), EC 2.3.1.76
   Palmitoyl-CoA + 11-cis-Retinol <=> CoA + 11-cis-Retinyl palmitate  (cytosol)
   Genes: 508451_._7_._peg_._322